One subsystem of Rhodopseudomonas_palustris_CGA009_SEED_model (yw595/SEED), a genome-scale metabolic model of Rhodopseudomonas palustris CGA009: 8 reactions and 23 genes.

1. 2-Methylpropanoyl-CoA:oxygen 2,3-oxidoreductase, EC 1.3.99.2
   O2 + 2 Isobutyryl-CoA => 2 H2O + 2 Methacrylyl-CoA  (cytosol)
   Genes: peg.2293

2. (S)-3-Hydroxyisobutyryl-CoA hydro-lyase, EC 4.2.1.17
   H2O + Methacrylyl-CoA <=> (S)-3-Hydroxyisobutyryl-CoA  (cytosol)
   Genes: (peg.1405) or (peg.1747) or (peg.1750) or (peg.1775) or (peg.1800) or (peg.2304) or (peg.3287) or (peg.3423) or (peg.3435) or (peg.3697) or (peg.3775) or (peg.4300) or (peg.481) or (peg.954)

3. (S)-3-Hydroxyisobutyryl-CoA hydrolase, EC 3.1.2.4
   H2O + (S)-3-Hydroxyisobutyryl-CoA => CoA + H+ + 3-Hydroxyisobutyrate  (cytosol)
   Genes: peg.3429

4. 3-Hydroxy-2-methylpropanoate:NAD+ oxidoreductase, EC 1.1.1.31
   NAD + 3-Hydroxyisobutyrate <=> NADH + H+ + 3-Oxo-2-methylpropanoate  (cytosol)
   Genes: (peg.3428) or (peg.3485) or (peg.3697) or (peg.4725) or (peg.815)

5. 2-Methyl-3-oxopropanoate:NAD+ oxidoreductase (CoA-propanoylating), EC 1.2.1.27
   NAD + CoA + 3-Oxo-2-methylpropanoate <=> NADH + CO2 + Propionyl-CoA  (cytosol)
   Genes: peg.3432

6. 2-Methylpropanoyl-CoA:(acceptor) 2,3-oxidoreductase, EC 1.3.99.3
   FAD + Isobutyryl-CoA <=> FADH2 + Methacrylyl-CoA  (cytosol)
   Genes: peg.3430

7. rxn07431, EC 1.2.4.4
   Lipoamide + 2-Methyl-1-hydroxypropyl-TPP <=> TPP + S-(2-Methylpropionyl)-dihydrolipoamide  (cytosol)
   Genes: peg.2850

8. rxn07430, EC 1.2.4.4
   TPP + H+ + 3-Methyl-2-oxobutanoate => CO2 + 2-Methyl-1-hydroxypropyl-TPP  (cytosol)
   Genes: peg.2850

Subsystem: Valine degradation